One subsystem of GCA_000742135.1 (dienerlab/2026_strain_course), a genome-scale metabolic model of an organism or community that the file does not name: 37 reactions and 26 genes.

1. 2-phospho-D-glycerate hydro-lyase (phosphoenolpyruvate-forming), EC 4.2.1.11
   2-Phospho-D-glycerate <-> H2O + Phosphoenolpyruvate  (cytosol)
   Genes: KN046818_1_3455

2. ATP:pyruvate 2-O-phosphotransferase, EC 2.7.1.40
   H+ + ADP + Phosphoenolpyruvate -> Pyruvate + ATP  (cytosol)
   Genes: KN046818_1_2513 or KN046818_1_2739

3. GTP:pyruvate 2-O-phosphotransferase, EC 2.7.1.40
   H+ + Phosphoenolpyruvate + GDP -> Pyruvate + GTP  (cytosol)
   Genes: KN046818_1_2513 or KN046818_1_2739

4. CTP:pyruvate 2-O-phosphotransferase, EC 2.7.1.40
   H+ + Phosphoenolpyruvate + CDP -> Pyruvate + CTP  (cytosol)
   Genes: KN046818_1_2513 or KN046818_1_2739

5. CTP:D-fructose-6-phosphate 1-phosphotransferase, EC 2.7.1.11
   CTP + D-fructose-6-phosphate -> H+ + CDP + D-fructose-1,6-bisphosphate  (cytosol)
   Genes: KN046818_1_2567 or KN046818_1_4715

6. D-fructose-1,6-bisphosphate D-glyceraldehyde-3-phosphate-lyase (glycerone-phosphate-forming), EC 4.1.2.13
   D-fructose-1,6-bisphosphate <-> Glycerone-phosphate + Glyceraldehyde3-phosphate  (cytosol)
   Genes: KN046818_1_3014 or KN046818_1_3197 or KN046818_1_4049 or KN046818_1_824

7. D-glyceraldehyde-3-phosphate aldose-ketose-isomerase, EC 5.3.1.1
   Glyceraldehyde3-phosphate <-> Glycerone-phosphate  (cytosol)
   Genes: KN046818_1_4507

8. Sedoheptulose 1,7-bisphosphate D-glyceraldehyde-3-phosphate-lyase, EC 4.1.2.13
   Sedoheptulose 1,7-bisphosphate <-> Glycerone-phosphate + D-Erythrose4-phosphate  (cytosol)
   Genes: KN046818_1_3014 or KN046818_1_3197 or KN046818_1_4049 or KN046818_1_824

9. D-Fructose 1-phosphate D-glyceraldehyde-3-phosphate-lyase, EC 4.1.2.13
   D-fructose-1-phosphate <-> Glycerone-phosphate + D-Glyceraldehyde  (cytosol)
   Genes: KN046818_1_3014 or KN046818_1_3197 or KN046818_1_4049 or KN046818_1_824

10. beta-D-fructose-1,6-bisphosphate D-glyceraldehyde-3-phosphate-lyase (glycerone-phosphate-forming), EC 4.1.2.13
   1,6-di-O-phosphonato-beta-D-fructofuranose <-> Glycerone-phosphate + Glyceraldehyde3-phosphate  (cytosol)
   Genes: KN046818_1_3014 or KN046818_1_3197 or KN046818_1_4049 or KN046818_1_824

11. D-glyceraldehyde 3-phosphate:NADP+ oxidoreductase, EC 1.2.1.9
   H2O + NADP + Glyceraldehyde3-phosphate -> 2 H+ + NADPH + 3-Phosphoglycerate  (cytosol)
   Genes: KN046818_1_1071 or KN046818_1_1491 or KN046818_1_1497 or KN046818_1_1904 or KN046818_1_1952 or KN046818_1_2340 or KN046818_1_2345 or KN046818_1_3190 or KN046818_1_389 or KN046818_1_706

12. ATP:3-phospho-D-glycerate 1-phosphotransferase, EC 2.7.2.3
   ATP + 3-Phosphoglycerate <-> ADP + 1,3-Bisphospho-D-glycerate  (cytosol)
   Genes: KN046818_1_3196

13. D-Glyceraldehyde-3-phosphate:NAD+ oxidoreductase(phosphorylating), EC 1.2.1.12
   Phosphate + NAD + Glyceraldehyde3-phosphate <-> H+ + NADH + 1,3-Bisphospho-D-glycerate  (cytosol)
   Genes: KN046818_1_1716 or KN046818_1_1953 or KN046818_1_3195

14. 2-Phospho-D-glycerate 2,3-phosphomutase, EC 5.4.2.12
   2-Phospho-D-glycerate <-> 3-Phosphoglycerate  (cytosol)
   Genes: KN046818_1_1237 or KN046818_1_4458

15. CTP:Sedoheptulose 7-phosphate 1-phosphotransferase, EC 2.7.1.11
   CTP + Sedoheptulose7-phosphate -> H+ + CDP + Sedoheptulose 1,7-bisphosphate  (cytosol)
   Genes: KN046818_1_2567 or KN046818_1_4715

16. CTP:D-Tagatose 6-phosphate 1-phosphotransferase, EC 2.7.1.11
   CTP + D-Tagatose 6-phosphate -> H+ + CDP + D-Tagatose 1,6-biphosphate  (cytosol)
   Genes: KN046818_1_2567 or KN046818_1_4715

17. CTP:D-fructose-6-phosphate 1-phosphotransferase, EC 2.7.1.11
   CTP + 6-O-phosphonato-beta-D-fructofuranose -> H+ + CDP + 1,6-di-O-phosphonato-beta-D-fructofuranose  (cytosol)
   Genes: KN046818_1_2567 or KN046818_1_4715

18. UTP:pyruvate 2-O-phosphotransferase, EC 2.7.1.40
   H+ + UDP + Phosphoenolpyruvate -> Pyruvate + UTP  (cytosol)
   Genes: KN046818_1_2513 or KN046818_1_2739

19. UTP:D-fructose-6-phosphate 1-phosphotransferase, EC 2.7.1.11
   UTP + D-fructose-6-phosphate -> H+ + UDP + D-fructose-1,6-bisphosphate  (cytosol)
   Genes: KN046818_1_2567 or KN046818_1_4715

20. UTP:Sedoheptulose 7-phosphate 1-phosphotransferase, EC 2.7.1.11
   UTP + Sedoheptulose7-phosphate -> H+ + UDP + Sedoheptulose 1,7-bisphosphate  (cytosol)
   Genes: KN046818_1_2567 or KN046818_1_4715

21. UTP:D-Tagatose 6-phosphate 1-phosphotransferase, EC 2.7.1.11
   UTP + D-Tagatose 6-phosphate -> H+ + UDP + D-Tagatose 1,6-biphosphate  (cytosol)
   Genes: KN046818_1_2567 or KN046818_1_4715

22. UTP:D-fructose-6-phosphate 1-phosphotransferase, EC 2.7.1.11
   UTP + 6-O-phosphonato-beta-D-fructofuranose -> H+ + UDP + 1,6-di-O-phosphonato-beta-D-fructofuranose  (cytosol)
   Genes: KN046818_1_2567 or KN046818_1_4715

23. ITP:pyruvate 2-O-phosphotransferase, EC 2.7.1.40
   H+ + Phosphoenolpyruvate + IDP -> Pyruvate + ITP  (cytosol)
   Genes: KN046818_1_2513 or KN046818_1_2739

24. ITP:D-fructose-6-phosphate 1-phosphotransferase, EC 2.7.1.11
   ITP + D-fructose-6-phosphate -> H+ + IDP + D-fructose-1,6-bisphosphate  (cytosol)
   Genes: KN046818_1_2567 or KN046818_1_4715

25. ITP:Sedoheptulose 7-phosphate 1-phosphotransferase, EC 2.7.1.11
   ITP + Sedoheptulose7-phosphate -> H+ + IDP + Sedoheptulose 1,7-bisphosphate  (cytosol)
   Genes: KN046818_1_2567 or KN046818_1_4715

26. ITP:D-Tagatose 6-phosphate 1-phosphotransferase, EC 2.7.1.11
   ITP + D-Tagatose 6-phosphate -> H+ + IDP + D-Tagatose 1,6-biphosphate  (cytosol)
   Genes: KN046818_1_2567 or KN046818_1_4715

27. ITP:D-fructose-6-phosphate 1-phosphotransferase, EC 2.7.1.11
   ITP + 6-O-phosphonato-beta-D-fructofuranose -> H+ + IDP + 1,6-di-O-phosphonato-beta-D-fructofuranose  (cytosol)
   Genes: KN046818_1_2567 or KN046818_1_4715

28. dATP:pyruvate 2-O-phosphotransferase, EC 2.7.1.40
   H+ + Phosphoenolpyruvate + dADP -> Pyruvate + dATP  (cytosol)
   Genes: KN046818_1_2513 or KN046818_1_2739

29. dGTP:pyruvate 2-O-phosphotransferase, EC 2.7.1.40
   H+ + Phosphoenolpyruvate + dGDP -> Pyruvate + dGTP  (cytosol)
   Genes: KN046818_1_2513 or KN046818_1_2739

30. NTP:pyruvate O2-phosphotransferase, EC 2.7.1.40
   H+ + Phosphoenolpyruvate + NDP -> Pyruvate + NTP  (cytosol)
   Genes: KN046818_1_2513 or KN046818_1_2739

31. ATP:D-fructose-6-phosphate 1-phosphotransferase, EC 2.7.1.11
   ATP + D-fructose-6-phosphate -> H+ + ADP + D-fructose-1,6-bisphosphate  (cytosol)
   Genes: KN046818_1_2567 or KN046818_1_4715

32. diphosphate:D-fructose-6-phosphate 1-phosphotransferase, EC 2.7.1.90
   PPi + D-fructose-6-phosphate -> Phosphate + H+ + D-fructose-1,6-bisphosphate  (cytosol)
   Genes: KN046818_1_4715

33. ATP:Sedoheptulose 7-phosphate 1-phosphotransferase, EC 2.7.1.11
   ATP + Sedoheptulose7-phosphate -> H+ + ADP + Sedoheptulose 1,7-bisphosphate  (cytosol)
   Genes: KN046818_1_2567 or KN046818_1_4715

34. ATP:D-tagatose-6-phosphate 1-phosphotransferase, EC 2.7.1.11
   ATP + D-Tagatose 6-phosphate -> H+ + ADP + D-Tagatose 1,6-biphosphate  (cytosol)
   Genes: KN046818_1_2567 or KN046818_1_4715

35. 3-Phospho-D-erythronate hydro-lyase, EC 4.2.1.11
   3-Phospho-D-erythronate <-> H2O + Phosphoenol-4-deoxy-3-tetrulosonate  (cytosol)
   Genes: KN046818_1_3455

36. diphosphate:beta-D-fructose-6-phosphate 1-phosphotransferase, EC 2.7.1.90
   PPi + 6-O-phosphonato-beta-D-fructofuranose -> Phosphate + H+ + 1,6-di-O-phosphonato-beta-D-fructofuranose  (cytosol)
   Genes: KN046818_1_4715

37. ATP:D-fructose-6-phosphate 1-phosphotransferase, EC 2.7.1.11
   ATP + 6-O-phosphonato-beta-D-fructofuranose -> H+ + ADP + 1,6-di-O-phosphonato-beta-D-fructofuranose  (cytosol)
   Genes: KN046818_1_2567 or KN046818_1_4715

Subsystem: glycolysis IV (plant cytosol)